KBase model GCF_000819445.1: Amino sugar and nucleotide sugar metabolism
Organism: Corynebacterium humireducens NBRC 106098 = DSM 45392
9 reactions and 10 genes.
The model file names no subsystems; reactions are grouped by the subsystem or pathway that their identifiers have in BiGG, VMH, KEGG or MetaCyc, so a group may be only a fragment of its pathway.

1. N-Acetyl-D-glucosamine-6-phosphate amidohydrolase (rxn01484_c0), EC 3.5.1.25
   H2O + N-Acetyl-D-glucosamine 6-phosphate ⇌ Acetate + D-Glucosamine phosphate  (cytosol)
   Genes: B842_RS11295

2. D-glucosamine-6-phosphate aminohydrolase (ketol isomerizing) (rxn00552_c0), EC 3.5.99.6
   H2O + D-Glucosamine phosphate → NH3 + D-fructose-6-phosphate  (cytosol)
   Genes: B842_RS11290

3. D-Glucosamine 1-phosphate 1,6-phosphomutase (rxn01485_c0), EC 5.4.2.10
   D-Glucosamine1-phosphate ⇌ D-Glucosamine phosphate  (cytosol)
   Genes: B842_RS02095

4. UDP-N-acetylmuramate:NADP+ oxidoreductase (rxn02285_c0), EC 1.1.1.158, 1.3.1.98
   NADP + UDP-MurNAc ⇌ NADPH + H+ + UDP-N-acetylglucosamine enolpyruvate  (cytosol)
   Genes: B842_RS01365

5. Phosphoenolpyruvate:UDP-N-acetyl-D-glucosamine 1-carboxyvinyl-transferase (rxn00461_c0), EC 2.5.1.7
   UDP-N-acetylglucosamine + Phosphoenolpyruvate ⇌ Phosphate + UDP-N-acetylglucosamine enolpyruvate  (cytosol)
   Genes: B842_RS10890

6. chitobiose N-acetylglucosaminohydrolase (rxn00016_c0), EC 3.2.1.52
   H2O + Chitobiose → 2 N-Acetyl-D-glucosamine  (cytosol)
   Genes: B842_RS12125

7. Acetyl-CoA:D-glucosamine-1-phosphate N-acetyltransferase (rxn03638_c0), EC 2.3.1.157
   Acetyl-CoA + D-Glucosamine1-phosphate → CoA + H+ + N-Acetyl-D-glucosamine1-phosphate  (cytosol)
   Genes: B842_RS04295

8. UTP:N-acetyl-alpha-D-glucosamine-1-phosphate uridylyltransferase (rxn00293_c0), EC 2.7.7.23
   UTP + N-Acetyl-D-glucosamine1-phosphate ⇌ PPi + UDP-N-acetylglucosamine  (cytosol)
   Genes: B842_RS04295

9. UDP-N-acetyl-D-glucosamine 4-epimerase (rxn00295_c0), EC 5.1.3.2, 5.1.3.7
   UDP-N-acetylglucosamine ⇌ UDP-N-acetyl-D-galactosamine  (cytosol)
   Genes: B842_RS04965 and B842_RS07770 and B842_RS01215

Genes: B842_RS04965, B842_RS07770, B842_RS01215, B842_RS11295, B842_RS11290, B842_RS01365, B842_RS10890, B842_RS12125, B842_RS04295, B842_RS02095